AGORA2 Escherichia albertii TW11588: Glutathione metabolism
Organism: Escherichia albertii TW11588
8 reactions and 12 genes.

1. (5-Glutamyl)-peptide:amino-acid 5-glutamyltransferase (5GLUP5T1), EC 2.3.2.2
   L-3-Cyanoalanine + L-glutamate + H+ <=> gamma-Glutamyl-beta-cyanoalanine + H2O  (cytosol)
   Genes: ESO_RS0120965
   MetaNetX MNXR74185

2. (5-Glutamyl)-peptide:amino-acid 5-glutamyltransferase (5GLUP5T2), EC 2.3.2.2
   L-3-Cyanoalanine + L-glutamate + 2 H+ => gamma-Glutamyl-3-aminopropiononitrile + CO2 + H2O  (cytosol)
   Genes: ESO_RS0120965
   MetaNetX MNXR79647

3. Alanyl Aminopeptidase (Cys-Gly) (AMPTASECG), EC 3.4.11.1, 3.4.11.2, 3.4.11.23, 3.4.13.-, 3.4.13.18
   L-cysteinylglycine + H2O => L-cysteine + Glycine  (cytosol)
   Genes: ESO_RS0111020 or ESO_RS0110435 or ESO_RS0119260 or ESO_RS0100910 or ESO_RS0115825 or ESO_RS0100020 or (ESO_RS0115825 or ESO_RS0112585)
   Rhea 28786; KEGG R00899; MetaNetX MNXR95828

4. Gamma-Glutamylcysteine Synthetase (GLUCYS), EC 6.3.2.2
   ATP + L-cysteine + L-glutamate => ADP + gamma-L-Glutamyl-L-cysteine + H+ + phosphate  (cytosol)
   Genes: ESO_RS0119095
   Rhea 13288; KEGG R00894; MetaNetX MNXR100074

5. Glutathione Synthetase (GTHS), EC 6.3.2.3
   ATP + gamma-L-Glutamyl-L-cysteine + Glycine => ADP + Reduced glutathione + H+ + phosphate  (cytosol)
   Genes: ESO_RS0117085
   Rhea 13560; KEGG R00497; MetaNetX MNXR100450

6. Glutathione Peroxidase (GTHP), EC 1.11.1.9
   2 Reduced glutathione + Hydrogen peroxide => Oxidized glutathione + 2 H2O  (cytosol)
   Genes: ESO_RS0108890
   MetaNetX MNXR2828

7. glutathione disulfide reductase (GTHRD), EC 1.8.1.7
   2 Reduced glutathione + NADP+ <=> Oxidized glutathione + H+ + NADPH  (cytosol)
   Genes: ESO_RS0110125
   MetaNetX MNXR2826

8. Gamma-glutamyltransferase (GGTA), EC 2.3.2.2
   L-cysteinylglycine + L-glutamate => Reduced glutathione + H2O  (cytosol)
   Genes: ESO_RS0120965
   MetaNetX MNXR31648